Histidine metabolism in Homo sapiens
Subsystem of blankName (saracardoso/Metabolic_Models), a genome-scale metabolic model of Homo sapiens. It holds 15 reactions and 45 genes.

1. MAR04658, EC 2.1.2.5
   5-formiminotetrahydrofolate + glutamate -> H+ + N-formimino-L-glutamate + THF  (cytosol)
   Genes: FTCD
   Evidence: PMID 10773664, 13672973, 14697341, 15272307, 7050870, 9677387
   KEGG R02287; MetaNetX MNXR100281 Closed in the default model.

2. Formation of homocarnosine (MAR04606), EC 6.3.2.11
   4-aminobutyrate + ATP + histidine -> AMP + H+ + homocarnosine + PPi  (cytosol)
   Genes: CARNS1
   Evidence: PMID 448355, 487087
   KEGG R01991; MetaNetX MNXR105344 Closed in the default model.

3. Hydrolysis of homocarnosine (MAR04607), EC 3.4.13.18, 3.4.13.20
   H2O + homocarnosine -> 4-aminobutyrate + histidine  (cytosol)
   Genes: CNDP2 or CNDP1
   Evidence: PMID 2334521, 4026801
   KEGG R01992; MetaNetX MNXR95133 Closed in the default model.

4. MAR04428, EC 4.1.1.22, 4.1.1.28
   H+ + histidine -> CO2 + histamine  (cytosol)
   Genes: DDC or HDC
   Evidence: PMID 11513473, 6778871
   KEGG R01167; MetaNetX MNXR100581

5. MAR04429, EC 2.1.1.8
   histamine + SAM -> H+ + N-methylhistamine + SAH  (cytosol)
   Genes: HNMT
   Rhea 19302, 19301; KEGG R02155; MetaNetX MNXR104271

6. MAR04430, EC 1.4.3.4
   H2O + N-methylhistamine + O2 -> H+ + H2O2 + methylimidazole-acetaldehyde + NH3  (cytosol)
   Genes: AOC1 or MAOB or AOC3 or AOC2 or MAOA
   KEGG R04674; MetaNetX MNXR101554, MNXR109037

7. MAR04431, EC 1.2.1.5
   H2O + methylimidazole-acetaldehyde + NAD+ -> 2 H+ + methylimidazoleacetic acid + NADH  (cytosol)
   Genes: ALDH3B1 or ALDH3A1 or ALDH3B2 or ALDH1A3
   KEGG R04996; MetaNetX MNXR101326, MNXR109276

8. MAR08783, EC 1.4.3.6, 1.4.3.21, 1.4.3.22
   H2O + histamine + O2 -> H+ + H2O2 + imidazole-4-acetaldehyde + NH3  (cytosol)
   Genes: AOC1 or AOC3 or AOC2
   KEGG R02150; MetaNetX MNXR95850

9. MAR08784, EC 1.2.1.3
   H2O + imidazole-4-acetaldehyde + NAD+ -> 2 H+ + imidazole-4-acetate + NADH  (cytosol)
   Genes: ALDH3A2 or ALDH2 or ALDH1B1 or ALDH9A1 or ALDH7A1
   Rhea 31060, 31059; KEGG R04065; MetaNetX MNXR95745

10. MAR04437, EC 4.3.1.3
   histidine -> H+ + NH3 + urocanate  (cytosol)
   Genes: HAL
   Evidence: PMID 9432011
   Rhea 21233, 21232; KEGG R01168; MetaNetX MNXR100639

11. MAR04712, EC 4.2.1.49
   H2O + urocanate -> 4-imidazolone-5-propanoate  (cytosol)
   Genes: UROC1
   Evidence: PMID 14702039
   KEGG R02914; MetaNetX MNXR105150 Closed in the default model.

12. MAR04660, EC 3.5.2.7
   4-imidazolone-5-propanoate + H2O -> H+ + N-formimino-L-glutamate  (cytosol)
   Genes: AMDHD1
   Evidence: PMID 13739526, 13914653
   KEGG R02288; MetaNetX MNXR100896 Closed in the default model.

13. Formation of Methyl-Histidine (MAR09939), EC 2.1.1.-
   histidine + SAM <-> H+ + SAH + 3-Methylhistidine  (cytosol)
   Evidence: PMID 21962087

14. MAR05338, EC 2.3.1.199
   acetyl-CoA + S-[2-carboxy-1-(1H-imidazol-4-yl)ethyl]-L-cysteine -> CoA + H+ + N-acetyl-S-[2-carboxy-1-(1H-imidazol-4-yl)ethyl]-L-cysteine  (cytosol)
   Genes: ELOVL5 or ELOVL1 or ELOVL4 or ELOVL3 or ELOVL7 or ELOVL6 or ELOVL2
   Evidence: PMID 8898873, 11669511
   MetaNetX MNXR103988 Closed in the default model.

15. MAR05339, EC 3.5.1.-
   H2O + N-acetyl-S-[2-carboxy-1-(1H-imidazol-4-yl)ethyl]-L-cysteine -> acetate + S-[2-carboxy-1-(1H-imidazol-4-yl)ethyl]-L-cysteine  (cytosol)
   Genes: SIRT2 or SIRT6 or ACER3 or SIRT1 or SIRT5 or OARD1 or ACY3 or MACROD1 or NAAA or SIRT3 or NTAQ1 or NTAN1 or MACROD2 or SIRT7
   Evidence: PMID 11669511, 8898873 Closed in the default model.